KBase model GCF_001005905.1: Sulfur metabolism
Organism: Salinicoccus halodurans
3 reactions and 3 genes.
The model file names no subsystems; reactions are grouped by the subsystem or pathway that their identifiers have in BiGG, VMH, KEGG or MetaCyc, so a group may be only a fragment of its pathway.

reaction | equation | compartment | EC | gene rule | PMID
AMP,sulfite:thioredoxin-disulfide oxidoreductase(adenosine-5'-phosphosulfate-forming) | APS + trdrd → AMP + H+ + Sulfite + trdox | cytosol | 1.8.4.10 | AAT16_RS00310 | -
hydrogen-sulfide:NADP+ oxidoreductase | 3 H2O + 3 NADP + H2S ⇌ 3 NADPH + 3 H+ + Sulfite | cytosol | 1.8.1.2, 1.8.2.2 | AAT16_RS00305 and AAT16_RS00300 | -
adenosine 3',5'-bisphosphate,sulfite:oxidized-thioredoxin oxidoreductase (3'-phosphoadenosine-5'-phosphosulfate -forming) | 3-phosphoadenylylsulfate + trdrd → Adenosine 3-5-bisphosphate + H+ + Sulfite + trdox | cytosol | 1.8.4.8 | AAT16_RS00310 | -